One subsystem of SRR9206466.asm1 (Gibbons-Lab/2021_microbiome_course_data), a genome-scale metabolic model of an organism or community that the file does not name: 15 reactions and 15 genes.
The model file names no subsystems; reactions are grouped by the subsystem or pathway that their identifiers have in BiGG, VMH, KEGG or MetaCyc, so a group may be only a fragment of its pathway.

1. Alkaline phosphatase  Dihydroneopterin, EC 3.1.3.1
   2-Amino-4-hydroxy-6-(erythro-1,2,3-trihydroxypropyl)dihydropteridine triphosphate + 3 H2O -> Dihydroneopterin + 2 H+ + 3 Phosphate  (cytosol)
   Genes: k141_1125_44 or k141_1226_4

2. Folate reductase, EC 1.5.1.3
   Folate + NADPH + H+ -> 7,8-Dihydrofolate + NADP+  (cytosol)
   Genes: k141_1172_93

3. Formimidoyltransferase cyclodeaminase reversible, EC 4.3.1.4
   5-Formiminotetrahydrofolate + 2 H+ -> 5,10-Methenyltetrahydrofolate + Ammonium  (cytosol)
   Genes: k141_1243_13

4. Methenyltetrahydrofolate cyclohydrolase, EC 1.5.1.15, 3.5.4.9
   H2O + 5,10-Methenyltetrahydrofolate <-> 10-Formyltetrahydrofolate + H+  (cytosol)
   Genes: k141_346_13

5. Methenyltetrahydrofolate cyclohydrolase, EC 1.5.1.15, 3.5.4.9
   H2O + 5,10-Methenyltetrahydrofolate -> 10-Formyltetrahydrofolate + H+  (cytosol)
   Genes: k141_346_13

6. Methylenetetrahydrofolate dehydrogenase (NADP), EC 1.5.1.5
   5,10-Methylenetetrahydrofolate + NADP+ <-> 5,10-Methenyltetrahydrofolate + NADPH  (cytosol)
   Genes: k141_346_13

7. Tetrahydrofolate aminomethyltransferase, EC 2.1.2.10
   H2O + 5,10-Methenyltetrahydrofolate -> 5-Formyltetrahydrofolate + H+  (cytosol)
   Genes: k141_1243_58

8. Aminomethyltransferase, EC 2.1.2.10
   5-Formyltetrahydrofolate + H+ -> H2O + 5,10-Methenyltetrahydrofolate  (cytosol)
   Genes: k141_1172_18

9. 5-Formyltetrahydrofolate, EC 2.1.2.5
   5-Formyltetrahydrofolate + L-Glutamate -> N-Formyl-L-glutamate + 5,6,7,8-Tetrahydrofolate  (cytosol)
   Genes: k141_1243_13

10. Formate-tetrahydrofolate ligase, EC 6.3.4.3
   ATP + Formate + 5,6,7,8-Tetrahydrofolate -> 10-Formyltetrahydrofolate + ADP + Phosphate  (cytosol)
   Genes: k141_346_13

11. Glycine Cleavage System, EC 1.4.4.2, 1.8.1.4, 2.1.2.10
   Glycine + NAD+ + 5,6,7,8-Tetrahydrofolate -> CO2 + 5,10-Methylenetetrahydrofolate + NADH + Ammonium  (cytosol)
   Genes: k141_951_37 or (k141_1172_18 and k141_1177_117 and k141_951_98) or (k141_1172_18 and k141_1177_117 and k141_951_37 and k141_951_98)

12. Methylenetetrahydrofolate dehydrogenase  NAD, EC 1.5.1.15
   5,10-Methylenetetrahydrofolate + NAD+ -> 5,10-Methenyltetrahydrofolate + NADH  (cytosol)
   Genes: k141_346_13

13. 5 10 methylenetetrahydrofolatereductase  NADPH, EC 1.5.1.20
   2 H+ + 5,10-Methylenetetrahydrofolate + NADPH -> 5-Methyltetrahydrofolate + NADP+  (cytosol)
   Genes: k141_959_299 or k141_959_300

14. 2-amino-4-hydroxy-6-hydroxymethyldihydropteridine diphosphokinase
   2 Amino 4 hydroxy 6 hydroxymethyl 7 8 dihydropteridine + ATP -> 2 Amino 4 hydroxy 6 hydroxymethyl 7 8 dihydropteridine diphosphate + AMP + H+  (cytosol)
   Genes: k141_1144_369 or k141_1144_441

15. Dihydropteroate synthase, EC 2.5.1.15
   2 Amino 4 hydroxy 6 hydroxymethyl 7 8 dihydropteridine diphosphate + 4-Aminobenzoate -> Dihydropteroate + Diphosphate  (cytosol)
   Genes: k141_992_205

Genes: k141_1125_44, k141_1226_4, k141_992_205, k141_1172_93, k141_1172_18, k141_1243_13, k141_346_13, k141_951_37, k141_1177_117, k141_951_98, k141_1144_369, k141_1144_441, k141_959_299, k141_959_300, k141_1243_58

Subsystem: Folate Metabolism